S1SBMLmodel (MolecularBioinformatics/NAD-GSMM): genome-scale metabolic model of Homo sapiens
File mito_objfrac_0.45.xml in the GitHub repository MolecularBioinformatics/NAD-GSMM.

The model has 449 reactions, 369 metabolites and 371 genes. Metabolites by compartment: unknownCompartment1 195, unknownCompartment2 174.

Subsystems (reactions, genes):
- FA synthesis - cytosolic: 32, 3
- Mitochondrial transporters - characterised: 30, 16
- Mitochondrial transporters - uncharacterised: 24, 0
- Boundary Conditions - Misc: 19, 0
- Boundary Conditions - Biomarkers: 17, 0
- FA metabolism: 13, 7
- Mitochondrial transport - diffusion / artificial: 11, 0
- Boundary conditions - nonessential amino acids: 11, 0
- TCA cycle: 10, 17
- Boundary conditions - core: 10, 0
- Glycolysis/gluconeogenesis: 9, 13
- Cardiolipin synthesis: 9, 7
- Boundary conditions - essential amino acids: 9, 0
- Tryptophan Metabolism: 8, 6
- Haem Synthesis: 8, 6
- Fatty acid elongation in mitochondria: 7, 2
- Cysteine degradation II: 7, 4
- Lysine degradation (L-pipecolate pathway): 7, 3
- Folate cytosolic: 7, 5
- Folate mitochondrial: 7, 5
- Pentose phosphate pathway: 6, 5
- TCA cycle periphery: 6, 7
- Carnitine shuttle: 6, 12
- Isoleucine degradation: 6, 9
- Arginine degradation: 6, 8
- Tyrosine degradation: 6, 6
- Alcohol metabolism: 6, 9
- Cytosolic misc: 5, 14
- Malate aspartate shuttle: 5, 6
- Leucine degradation: 5, 9
- Valine degradation: 5, 9
- Lysine degradation (saccharopine pathway): 5, 3
- Serine and glycine biosynthesis: 5, 5
- ROS defense: 5, 5
- Boundary conditions - alternative fuels: 5, 0
- Propanoate metabolism: 4, 5
- Methionine degradation: 4, 6
- Proline synthesis: 4, 2
- Ornithine degradation (cytosolic): 4, 4
- Glycine degradation: 4, 4
- Histidine degradation: 4, 4
- Urea Cycle: 4, 4
- Glycolysis: 3, 6
- Gluconeogenesis: 3, 4
- Glycine cleavage system (GCS): 3, 3
- Purine Nucleotide Cycle: 3, 4
- Haem Degradation: 3, 4
- Mitochondrial transport - lipids: 3, 13
- Boundary Conditions - Lipids: 3, 0
- Reductive carboxylation: 2, 2
- Glycerol phosphate shuttle: 2, 3
- Ketone bodies - degradation: 2, 2
- Propanoate synthesis: 2, 2
- Threonine degradation: 2, 2
- Threonine and Methionine degradation: 2, 5
- Methionine and Serine degradation: 2, 2
- Cysteine degradation I: 2, 2
- Tryptophan / Lysine Metabolism: 2, 4
- GABA shunt: 2, 2
- Glutamate degradation/synthesis: 2, 2
- Glutamate degradation/synthesis - cytosolic: 2, 1
- Citrulline biosynthesis: 2, 2
- NOS Signalling: 2, 1
- Glutathione degradation: 2, 3
- Glutathione synthesis: 2, 2
- Phenylalanine degradation: 2, 2
- Creatine ATP buffer: 2, 3
- Objective Function - ATP: 1, 0
- Objective Function - Heme: 1, 0
- Objective Function - Lipid synthesis: 1, 0
- Objective Function - Protein Synthesis: 1, 0
- Electron transport chain CI: 1, 45
- Electron transport chain CII: 1, 3
- Electron transport chain CIII: 1, 11
- Electron transport chain CIV: 1, 19
- Electron transport chain CV: 1, 18
- Reductive carboxylation / Acetyl-CoA production for biosynthesis: 1, 1
- FA and ketone body metabolism / Ketogenesis: 1, 1
- Butanoate metabolism: 1, 2
- Ketogenesis: 1, 1
- Cysteine degradation III: 1, 1
- Proline degradation: 1, 1
- Proline degradation/synthesis: 1, 1
- Proline / ornithine degradation: 1, 1
- Ornithine degradation: 1, 1
- GABA shunt - transport: 1, 0
- Glutamine synthesis: 1, 1
- Glutamine degradation: 1, 2
- Glutamine degradation - cytosolic: 1, 2
- Serine degradation: 1, 3
- Asparagine synthesis: 1, 1
- Asparagine degradation: 1, 1
- Beta-alanine synthesis: 1, 1
- Acetate production: 1, 1